Transport, Inner Membrane in Streptococcus equi subsp zooepidemicus H70
Subsystem of EMBL GEMs Streptococcus equi subsp zooepidemicus H70, a genome-scale metabolic model of Streptococcus equi subsp zooepidemicus H70. It holds 71 reactions and 26 genes.
The model file names no subsystems; reactions are grouped by the subsystem or pathway that their identifiers have in BiGG, VMH, KEGG or MetaCyc, so a group may be only a fragment of its pathway.

- 1,2-Diacyl-sn-glycerol (didodecanoyl, n-C12:0) [periplasm] => 1,2-Diacyl-sn-glycerol (didodecanoyl, n-C12:0) [cytosol]. 1,2 diacylglycerol transport via flipping (periplasm to cytoplasm, n-C12:0), no gene assigned.
- 1,2-Diacyl-sn-glycerol (ditetradecanoyl, n-C14:0) [periplasm] => 1,2-Diacyl-sn-glycerol (ditetradecanoyl, n-C14:0) [cytosol]. 1,2 diacylglycerol transport via flipping (periplasm to cytoplasm, n-C14:0), no gene assigned.
- 1,2-Diacyl-sn-glycerol (ditetradec-7-enoyl, n-C14:1) [periplasm] => 1,2-Diacyl-sn-glycerol (ditetradec-7-enoyl, n-C14:1) [cytosol]. 1,2 diacylglycerol transport via flipping (periplasm to cytoplasm, n-C14:1), no gene assigned.
- 1,2-Diacyl-sn-glycerol (dihexadecanoyl, n-C16:0) [periplasm] => 1,2-Diacyl-sn-glycerol (dihexadecanoyl, n-C16:0) [cytosol]. 1,2 diacylglycerol transport via flipping (periplasm to cytoplasm, n-C16:0), no gene assigned.
- 1,2-Diacyl-sn-glycerol (dihexadec-9-enoyl, n-C16:1) [periplasm] => 1,2-Diacyl-sn-glycerol (dihexadec-9-enoyl, n-C16:1) [cytosol]. 1,2 diacylglycerol transport via flipping (periplasm to cytoplasm, n-C16:1), no gene assigned.
- 1,2-Diacyl-sn-glycerol (dioctadecanoyl, n-C18:0) [periplasm] => 1,2-Diacyl-sn-glycerol (dioctadecanoyl, n-C18:0) [cytosol]. 1,2 diacylglycerol transport via flipping (periplasm to cytoplasm, n-C18:0), no gene assigned.
- 1,2-Diacyl-sn-glycerol (dioctadec-11-enoyl, n-C18:1) [periplasm] => 1,2-Diacyl-sn-glycerol (dioctadec-11-enoyl, n-C18:1) [cytosol]. 1,2 diacylglycerol transport via flipping (periplasm to cytoplasm, n-C18:1), no gene assigned.
- ATP [cytosol] + H2O [cytosol] + 1,4-alpha-D-glucan [periplasm] => 1,4-alpha-D-glucan [cytosol] + ADP [cytosol] + H+ [cytosol] + Phosphate [cytosol]. 1,4-alpha-D-glucan transport via ABC system (periplasm), no gene assigned.
- 2-dodecanoyl-sn-glycerol 3-phosphate [periplasm] => 2-dodecanoyl-sn-glycerol 3-phosphate [cytosol]. 2-Acyl-sn-glycero-3-phosphatidate (n-C12:0) transporter via facilitated diffusion (periplasm), no gene assigned.
- 2-tetradecanoyl-sn-glycerol 3-phosphate [periplasm] => 2-tetradecanoyl-sn-glycerol 3-phosphate [cytosol]. 2-Acyl-sn-glycero-3-phosphatidate (n-C14:0) transporter via facilitated diffusion (periplasm), no gene assigned.
- 2-hexadec-9-enoyl-sn-glycerol 3-phosphate [periplasm] => 2-hexadec-9-enoyl-sn-glycerol 3-phosphate [cytosol]. 2-Acyl-sn-glycero-3-phosphatidate (n-C16:1) transporter via facilitated diffusion (periplasm), no gene assigned.
- 2-octadecanoyl-sn-glycerol 3-phosphate [periplasm] => 2-octadecanoyl-sn-glycerol 3-phosphate [cytosol]. 2-Acyl-sn-glycero-3-phosphatidate (n-C18:0) transporter via facilitated diffusion (periplasm), no gene assigned.
- 2-octadec-11-enoyl-sn-glycerol 3-phosphate [periplasm] => 2-octadec-11-enoyl-sn-glycerol 3-phosphate [cytosol]. 2-Acyl-sn-glycero-3-phosphatidate (n-C18:1) transporter via facilitated diffusion (periplasm), no gene assigned.
- 2-Acyl-sn-glycero-3-phosphoethanolamine (n-C12:0) [periplasm] => 2-Acyl-sn-glycero-3-phosphoethanolamine (n-C12:0) [cytosol]. 2-Acyl-sn-glycero-3-phosphoethanolamine (n-C12:0) transporter via facilitated diffusion (periplasm), no gene assigned.
- 2-Acyl-sn-glycero-3-phosphoethanolamine (n-C14:0) [periplasm] => 2-Acyl-sn-glycero-3-phosphoethanolamine (n-C14:0) [cytosol]. 2-Acyl-sn-glycero-3-phosphoethanolamine (n-C14:0) transporter via facilitated diffusion (periplasm), no gene assigned.
- 2-Acyl-sn-glycero-3-phosphoethanolamine (n-C14:1) [periplasm] => 2-Acyl-sn-glycero-3-phosphoethanolamine (n-C14:1) [cytosol]. 2-Acyl-sn-glycero-3-phosphoethanolamine (n-C14:1) transporter via facilitated diffusion (periplasm), no gene assigned.
- 2-Acyl-sn-glycero-3-phosphoethanolamine (n-C16:0) [periplasm] => 2-Acyl-sn-glycero-3-phosphoethanolamine (n-C16:0) [cytosol]. 2-Acyl-sn-glycero-3-phosphoethanolamine (n-C16:0) transporter via facilitated diffusion (periplasm), no gene assigned.
- 2-Acyl-sn-glycero-3-phosphoethanolamine (n-C18:0) [periplasm] => 2-Acyl-sn-glycero-3-phosphoethanolamine (n-C18:0) [cytosol]. 2-Acyl-sn-glycero-3-phosphoethanolamine (n-C18:0) transporter via facilitated diffusion (periplasm), no gene assigned.
- 2-Acyl-sn-glycero-3-phosphoethanolamine (n-C18:1) [periplasm] => 2-Acyl-sn-glycero-3-phosphoethanolamine (n-C18:1) [cytosol]. 2-Acyl-sn-glycero-3-phosphoethanolamine (n-C18:1) transporter via facilitated diffusion (periplasm), no gene assigned.
- 2-Acyl-sn-glycero-3-phosphoglycerol (n-C14:1) [periplasm] => 2-Acyl-sn-glycero-3-phosphoglycerol (n-C14:1) [cytosol]. 2-Acyl-sn-glycero-3-phosphoglycerol (n-C14:1) transporter via facilitated diffusion (periplasm), no gene assigned.
- H+ [periplasm] + 4-Hydroxybenzaldehyde [periplasm] => H+ [cytosol] + 4-Hydroxybenzaldehyde [cytosol]. 4-hydroxybenzoaldehyde transport in via proton symport  (periplasm), no gene assigned.
- H+ [periplasm] + 4-Hydroxyphenylacetate [periplasm] => H+ [cytosol] + 4-Hydroxyphenylacetate [cytosol]. 4 hydroxyphenylacetate transport in via proton symport periplasm, encoded by WP_012678155.1.
- Adenine [periplasm] + H+ [periplasm] <=> Adenine [cytosol] + H+ [cytosol]. Adenine transport via proton symport (reversible) (periplasm), encoded by WP_012678436.1.
- ATP [cytosol] + H2O [cytosol] + L-Arginine [periplasm] => ADP [cytosol] + L-Arginine [cytosol] + H+ [cytosol] + Phosphate [cytosol]. L-arginine transport via ABC system (periplasm) (EC 3.6.3.21), encoded by WP_012515516.1 and WP_012677734.1.
- Phosphoenolpyruvate [cytosol] + L-Ascorbate [periplasm] => L-ascorbate-6-phosphate [cytosol] + Pyruvate [cytosol]. L-ascorbate transport via PEP:Pyr PTS (periplasm), no gene assigned.
- H+ [periplasm] + Benzaldehyde [periplasm] => H+ [cytosol] + Benzaldehyde [cytosol]. Benzaldehyde transport in via proton symport (periplasm), no gene assigned.
- Phosphoenolpyruvate [cytosol] + Cellobiose [extracellular space] => Pyruvate [cytosol] + 6pgg c [cytosol]. Cellobiose transport via PEPPyr PTS, encoded by (WP_012515399.1 and WP_012677595.1 and WP_012678133.1) or (WP_012515399.1 and WP_012677594.1 and WP_012677595.1 and WP_012677730.1 and WP_012678133.1).
- Citrate [periplasm] + H+ [periplasm] => Citrate [cytosol] + H+ [cytosol]. CITt kt, encoded by WP_012677966.1.
- H+ [periplasm] + D Arabinose [cytosol] => H+ [cytosol] + D Arabinose [periplasm]. D-arabinose transport via proton antiport (periplasm), encoded by WP_012678492.1.
- ATP [cytosol] + Enterochelin [cytosol] + H2O [cytosol] => ADP [cytosol] + H+ [cytosol] + Phosphate [cytosol] + Enterochelin [periplasm]. Enterochelin transport2 via ABC system periplasm, encoded by WP_012678170.1.
- Glycerol [cytosol] <=> Glycerol [periplasm]. Glycerol transport via channel (periplasm), spontaneous (no gene).
- H2O [periplasm] <=> H2O [cytosol]. H2O transport via diffusion (periplasm), spontaneous (no gene).
- ATP [cytosol] + H2O [cytosol] + L-Histidine [periplasm] => ADP [cytosol] + H+ [cytosol] + L-Histidine [cytosol] + Phosphate [cytosol]. L-histidine transport via ABC system (periplasm) (EC 3.6.3.21), encoded by WP_012515516.1 and WP_012677734.1.
- H+ [periplasm] + Isocitrate [periplasm] <=> H+ [cytosol] + Isocitrate [cytosol]. ICITt kt, encoded by WP_012677966.1.
- ATP [cytosol] + H2O [cytosol] + L-Lysine [periplasm] => ADP [cytosol] + H+ [cytosol] + L-Lysine [cytosol] + Phosphate [cytosol]. L-lysine transport via ABC system (periplasm) (EC 3.6.3.21), encoded by WP_012515516.1 and WP_012677734.1.
- ATP [cytosol] + H2O [cytosol] + 1,2-didodecanoyl-sn-glycerol 3-phosphate [cytosol] => ADP [cytosol] + H+ [cytosol] + Phosphate [cytosol] + 1,2-didodecanoyl-sn-glycerol 3-phosphate [periplasm]. Phosphatidate transport via ABC system (n-C12:0, periplasm), encoded by WP_012677875.1 or WP_012678599.1.
- ATP [cytosol] + H2O [cytosol] + 1,2-ditetradecanoyl-sn-glycerol 3-phosphate [cytosol] => ADP [cytosol] + H+ [cytosol] + Phosphate [cytosol] + 1,2-ditetradecanoyl-sn-glycerol 3-phosphate [periplasm]. Phosphatidate transport via ABC system (n-C14:0, periplasm), encoded by WP_012677875.1 or WP_012678599.1.
- ATP [cytosol] + H2O [cytosol] + 1,2-ditetradec-7-enoyl-sn-glycerol 3-phosphate [cytosol] => ADP [cytosol] + H+ [cytosol] + Phosphate [cytosol] + 1,2-ditetradec-7-enoyl-sn-glycerol 3-phosphate [periplasm]. Phosphatidate transport via ABC system (n-C14:1, periplasm), encoded by WP_012677875.1 or WP_012678599.1.
- ATP [cytosol] + H2O [cytosol] + 1,2-dihexadecanoyl-sn-glycerol 3-phosphate [cytosol] => ADP [cytosol] + H+ [cytosol] + Phosphate [cytosol] + 1,2-dihexadecanoyl-sn-glycerol 3-phosphate [periplasm]. Phosphatidate transport via ABC system (n-C16:0, periplasm), encoded by WP_012677875.1 or WP_012678599.1.
- ATP [cytosol] + H2O [cytosol] + 1,2-dihexadec-9-enoyl-sn-glycerol 3-phosphate [cytosol] => ADP [cytosol] + H+ [cytosol] + Phosphate [cytosol] + 1,2-dihexadec-9-enoyl-sn-glycerol 3-phosphate [periplasm]. Phosphatidate transport via ABC system (n-C16:1, periplasm), encoded by WP_012677875.1 or WP_012678599.1.
- ATP [cytosol] + H2O [cytosol] + 1,2-dioctadecanoyl-sn-glycerol 3-phosphate [cytosol] => ADP [cytosol] + H+ [cytosol] + Phosphate [cytosol] + 1,2-dioctadecanoyl-sn-glycerol 3-phosphate [periplasm]. Phosphatidate transport via ABC system (n-C18:0, periplasm), encoded by WP_012677875.1 or WP_012678599.1.
- ATP [cytosol] + H2O [cytosol] + 1,2-dioctadec-11-enoyl-sn-glycerol 3-phosphate [cytosol] => ADP [cytosol] + H+ [cytosol] + Phosphate [cytosol] + 1,2-dioctadec-11-enoyl-sn-glycerol 3-phosphate [periplasm]. Phosphatidate transport via ABC system (n-C18:1, periplasm), encoded by WP_012677875.1 or WP_012678599.1.
- ATP [cytosol] + H2O [cytosol] + Phosphatidylethanolamine (didodecanoyl, n-C12:0) [cytosol] => ADP [cytosol] + H+ [cytosol] + Phosphate [cytosol] + Phosphatidylethanolamine (didodecanoyl, n-C12:0) [periplasm]. Phosphatidylethanolamine transport via ABC system (n-C12:0, periplasm), encoded by WP_012677875.1 or WP_012678599.1 or WP_012678600.1.
- ATP [cytosol] + H2O [cytosol] + Phosphatidylethanolamine (ditetradecanoyl, n-C14:0) [cytosol] => ADP [cytosol] + H+ [cytosol] + Phosphate [cytosol] + Phosphatidylethanolamine (ditetradecanoyl, n-C14:0) [periplasm]. Phosphatidylethanolamine transport via ABC system (n-C14:0, periplasm), encoded by WP_012677875.1 or WP_012678599.1.
- ATP [cytosol] + H2O [cytosol] + Phosphatidylethanolamine (ditetradec-7-enoyl, n-C14:1) [cytosol] => ADP [cytosol] + H+ [cytosol] + Phosphate [cytosol] + Phosphatidylethanolamine (ditetradec-7-enoyl, n-C14:1) [periplasm]. Phosphatidylethanolamine transport via ABC system (n-C14:1, periplasm), encoded by WP_012677875.1 or WP_012678599.1.
- ATP [cytosol] + H2O [cytosol] + Phosphatidylethanolamine (dihexadecanoyl, n-C16:0) [cytosol] => ADP [cytosol] + H+ [cytosol] + Phosphate [cytosol] + Phosphatidylethanolamine (dihexadecanoyl, n-C16:0) [periplasm]. Phosphatidylethanolamine transport via ABC system (n-C16:0, periplasm), encoded by WP_012677875.1 or WP_012678599.1 or WP_012678600.1.
- ATP [cytosol] + H2O [cytosol] + Phosphatidylethanolamine (dioctadecanoyl, n-C18:0) [cytosol] => ADP [cytosol] + H+ [cytosol] + Phosphate [cytosol] + Phosphatidylethanolamine (dioctadecanoyl, n-C18:0) [periplasm]. Phosphatidylethanolamine transport via ABC system (n-C18:0, periplasm), encoded by WP_012677875.1 or WP_012678599.1 or WP_012678600.1.
- ATP [cytosol] + H2O [cytosol] + Phosphatidylethanolamine (dioctadec-11-enoyl, n-C18:1) [cytosol] => ADP [cytosol] + H+ [cytosol] + Phosphate [cytosol] + Phosphatidylethanolamine (dioctadec-11-enoyl, n-C18:1) [periplasm]. Phosphatidylethanolamine transport via ABC system (n-C18:1, periplasm), encoded by WP_012677875.1 or WP_012678599.1 or WP_012678600.1.
- ATP [cytosol] + H2O [cytosol] + Phosphatidylglycerol (didodecanoyl, n-C12:0) [cytosol] => ADP [cytosol] + H+ [cytosol] + Phosphate [cytosol] + Phosphatidylglycerol (didodecanoyl, n-C12:0) [periplasm]. Phosphatidylglycerol transport via ABC system (n-C12:0, periplasm), encoded by WP_012677875.1 or WP_012678599.1.
- ATP [cytosol] + H2O [cytosol] + Phosphatidylglycerol (ditetradecanoyl, n-C14:0) [cytosol] => ADP [cytosol] + H+ [cytosol] + Phosphate [cytosol] + Phosphatidylglycerol (ditetradecanoyl, n-C14:0) [periplasm]. Phosphatidylglycerol transport via ABC system (n-C14:0, periplasm), encoded by WP_012677875.1 or WP_012678599.1.
- ATP [cytosol] + H2O [cytosol] + Phosphatidylglycerol (dihexadecanoyl, n-C16:0) [cytosol] => ADP [cytosol] + H+ [cytosol] + Phosphate [cytosol] + Phosphatidylglycerol (dihexadecanoyl, n-C16:0) [periplasm]. Phosphatidylglycerol transport via ABC system (n-C16:0, periplasm), encoded by WP_012677875.1 or WP_012678599.1.
- ATP [cytosol] + H2O [cytosol] + Phosphatidylglycerol (dihexadec-9-enoyl, n-C16:1) [cytosol] => ADP [cytosol] + H+ [cytosol] + Phosphate [cytosol] + Phosphatidylglycerol (dihexadec-9-enoyl, n-C16:1) [periplasm]. Phosphatidylglycerol transport via ABC system (n-C16:1, periplasm), encoded by WP_012677875.1 or WP_012678599.1.
- ATP [cytosol] + H2O [cytosol] + Phosphatidylglycerol (dioctadecanoyl, n-C18:0) [cytosol] => ADP [cytosol] + H+ [cytosol] + Phosphate [cytosol] + Phosphatidylglycerol (dioctadecanoyl, n-C18:0) [periplasm]. Phosphatidylglycerol transport via ABC system (n-C18:0, periplasm), encoded by WP_012677875.1 or WP_012678599.1.
- ATP [cytosol] + H2O [cytosol] + Phosphatidylglycerol (dioctadec-11-enoyl, n-C18:1) [cytosol] => ADP [cytosol] + H+ [cytosol] + Phosphate [cytosol] + Phosphatidylglycerol (dioctadec-11-enoyl, n-C18:1) [periplasm]. Phosphatidylglycerol transport via ABC system (n-C18:1, periplasm), encoded by WP_012677875.1 or WP_012678599.1.
- ATP [cytosol] + H2O [cytosol] + Phosphatidylglycerophosphate (didodecanoyl, n-C12:0) [cytosol] => ADP [cytosol] + H+ [cytosol] + Phosphate [cytosol] + Phosphatidylglycerophosphate (didodecanoyl, n-C12:0) [periplasm]. Phosphatidylglycerophosphate transport via ABC system (n-C12:0, periplasm), encoded by WP_012677875.1 or WP_012678599.1 or WP_012678600.1.
- ATP [cytosol] + H2O [cytosol] + Phosphatidylglycerophosphate (ditetradecanoyl, n-C14:0) [cytosol] => ADP [cytosol] + H+ [cytosol] + Phosphate [cytosol] + Phosphatidylglycerophosphate (ditetradecanoyl, n-C14:0) [periplasm]. Phosphatidylglycerophosphate transport via ABC system (n-C14:0, periplasm), encoded by WP_012677875.1 or WP_012678599.1.
- ATP [cytosol] + H2O [cytosol] + Phosphatidylglycerophosphate (ditetradec-7-enoyl, n-C14:1) [cytosol] => ADP [cytosol] + H+ [cytosol] + Phosphate [cytosol] + Phosphatidylglycerophosphate (ditetradec-7-enoyl, n-C14:1) [periplasm]. Phosphatidylglycerophosphate transport via ABC system (n-C14:1, periplasm), encoded by WP_012677875.1 or WP_012678599.1.
- ATP [cytosol] + H2O [cytosol] + Phosphatidylglycerophosphate (dihexadecanoyl, n-C16:0) [cytosol] => ADP [cytosol] + H+ [cytosol] + Phosphate [cytosol] + Phosphatidylglycerophosphate (dihexadecanoyl, n-C16:0) [periplasm]. Phosphatidylglycerophosphate transport via ABC system (n-C16:0, periplasm), encoded by WP_012677875.1 or WP_012678599.1 or WP_012678600.1.
- ATP [cytosol] + H2O [cytosol] + Phosphatidylglycerophosphate (dihexadec-9-enoyl, n-C16:1) [cytosol] => ADP [cytosol] + H+ [cytosol] + Phosphate [cytosol] + Phosphatidylglycerophosphate (dihexadec-9-enoyl, n-C16:1) [periplasm]. Phosphatidylglycerophosphate transport via ABC system (n-C16:1, periplasm), encoded by WP_012677875.1 or WP_012678599.1 or WP_012678600.1.
- ATP [cytosol] + H2O [cytosol] + Phosphatidylglycerophosphate (dioctadecanoyl, n-C18:0) [cytosol] => ADP [cytosol] + H+ [cytosol] + Phosphate [cytosol] + Phosphatidylglycerophosphate (dioctadecanoyl, n-C18:0) [periplasm]. Phosphatidylglycerophosphate transport via ABC system (n-C18:0, periplasm), encoded by WP_012677875.1 or WP_012678599.1 or WP_012678600.1.
- ATP [cytosol] + H2O [cytosol] + Phosphatidylglycerophosphate (dioctadec-11-enoyl, n-C18:1) [cytosol] => ADP [cytosol] + H+ [cytosol] + Phosphate [cytosol] + Phosphatidylglycerophosphate (dioctadec-11-enoyl, n-C18:1) [periplasm]. Phosphatidylglycerophosphate transport via ABC system (n-C18:1, periplasm), encoded by WP_012677875.1 or WP_012678599.1 or WP_012678600.1.
- ATP [cytosol] + H2O [cytosol] + Salmochelin-S4 [cytosol] => ADP [cytosol] + H+ [cytosol] + Phosphate [cytosol] + Salmochelin-S4 [periplasm]. Salmochelin S4 transport via ABC system periplasm, encoded by WP_012678170.1.
- Phosphoenolpyruvate [cytosol] + Salicin [periplasm] => Pyruvate [cytosol] + Salicin 6-phosphate [cytosol]. Salicin transport via PEPPyr  periplasm, encoded by (WP_012516388.1 and WP_012677593.1 and WP_012677596.1) or (WP_012516388.1 and WP_012677596.1 and WP_012677730.1).
- H+ [periplasm] + L-Serine [periplasm] <=> H+ [cytosol] + L-Serine [cytosol]. L-serine reversible transport via proton symport (periplasm), no gene assigned.
- Sodium [periplasm] + L-Serine [periplasm] => Sodium [cytosol] + L-Serine [cytosol]. L-serine via sodium symport (periplasm), encoded by WP_012677407.1.
- Phosphoenolpyruvate [cytosol] + Sucrose [periplasm] => Pyruvate [cytosol] + Sucrose 6-phosphate [cytosol]. Sucrose transport via PEP:Pyr  (periplasm), encoded by WP_012678490.1.
- Sodium [periplasm] + L-Threonine [periplasm] => Sodium [cytosol] + L-Threonine [cytosol]. L-threonine  via sodium symport (periplasm), encoded by WP_012677407.1.
- ATP [cytosol] + L-Cysteine [cytosol] + H2O [cytosol] => ADP [cytosol] + H+ [cytosol] + Phosphate [cytosol] + L-Cysteine [periplasm]. L-cysteine export via ABC system (cytoplasm to periplasm) (EC 3.6.3.21), encoded by WP_012678476.1 and WP_041790399.1.
- ATP [cytosol] + H2O [cytosol] + L-Cysteine [periplasm] => ADP [cytosol] + L-Cysteine [cytosol] + H+ [cytosol] + Phosphate [cytosol]. L-cysteine uptake via ABC system (periplasm) (EC 3.6.3.21), encoded by WP_012516168.1 and WP_012677827.1 and WP_012678040.1.
- ATP [cytosol] + Reduced glutathione [cytosol] + H2O [cytosol] => ADP [cytosol] + H+ [cytosol] + Phosphate [cytosol] + Reduced glutathione [periplasm]. Glutathione export via ABC system (cytoplasm to periplasm), encoded by WP_012677880.1 or (WP_012678476.1 and WP_041790399.1).
- ATP [cytosol] + H2O [cytosol] + Reduced glutathione [periplasm] => ADP [cytosol] + Reduced glutathione [cytosol] + H+ [cytosol] + Phosphate [cytosol]. Reduced glutathione via ABC system (periplasm), no gene assigned.